phospholipid biosynthesis CDP-DG(15:0/12:0) II (PW001861)

Organism: Escherichia coli K-12 MG1655
Source: ECMDB

Reactions of these enzymes among the pathway's metabolites
1. Dihydroxyacetone phosphate + Hydrogen Ion + NADPH => NADP + Glycerol 3-phosphate; enzyme: Glycerol-3-phosphate dehydrogenase [NAD(P)+] (gpsA)
2. DG(15:0/12:0/0:0) + Hydrogen Ion + Cytidine triphosphate => CDP-DG(15:0/12:0) + Pyrophosphate; enzyme: Phosphatidate cytidylyltransferase (cdsA)

Proteins
1-acyl-sn-glycerol-3-phosphate acyltransferase (plsC, b3018, P26647); Acyl carrier protein (acpP, b1094, P0A6A8); CDP-diacylglycerol--serine O-phosphatidyltransferase (pssA, b2585, P23830); Glycerol-3-phosphate acyltransferase (plsB, b4041, P0A7A7); Glycerol-3-phosphate dehydrogenase [NAD(P)+] (gpsA, b3608, P0A6S7); Phosphatidate cytidylyltransferase (cdsA, b0175, P0ABG1); Phosphatidylserine decarboxylase proenzyme (psd, b4160, P0A8K1)

Metabolites
CDP-DG(15:0/12:0); Carbon dioxide; Coenzyme A; Cytidine monophosphate; Cytidine triphosphate; DG(15:0/12:0/0:0); DG(19:1(9Z)/18:1(9Z)/0:0); Dihydroxyacetone phosphate; Glycerol 3-phosphate; Hydrogen ion; L-Serine; LPA(18:1(9Z)/0:0); NADP; NADPH; Octadecenoyl-CoA (N-C18:1CoA); PE(15:0cyclo/12:0(3-OH)); PS(15:0cyclo/12:0(3-OH)); Pyrophosphate; Stearoyl-CoA